cardiolipin biosynthesis III in an organism or community that the file does not name
Subsystem of bin_018 (David-Lee86/min-com-choc), a genome-scale metabolic model of an organism or community that the file does not name. It holds 3 reactions and 1 gene.

1. 3-phosphatidyl-1'-glycerol-3'-phosphate synthase (PHOSPHAGLYPSYN-RXN)
   a CDP-diacylglycerol + sn-glycerol 3-phosphate → CMP + a phosphatidylglycerophosphate + H+  (cytosol)
   Genes: bin_018_contig136_599_1204_-

2. PGP phosphatase (PGPPHOSPHA-RXN)
   a phosphatidylglycerophosphate + H2O → a phosphatidylglycerol + phosphate  (cytosol)

3. RXN0-7012
   a phosphatidylethanolamine + a phosphatidylglycerol → a cardiolipin + ethanolamine  (cytosol)
   Genes: bin_018_contig136_599_1204_-